filtered-Reactions.tbl (DriesClose/Validation-PaRMMoSaHN): pyruvate fermentation to ethanol II
Organism: an organism or community that the file does not name
17 reactions and 5 genes.

1. Ethanol:NAD+ oxidoreductase (rxn00543_c0), EC 1.1.1.1
   NAD + Ethanol <=> H+ + NADH + Acetaldehyde  (cytosol)
   Genes: MAHDIM_12250

2. Glycerol:NAD+ oxidoreductase (rxn00763_c0), EC 1.1.1.1
   NAD + Glycerol <=> H+ + NADH + D-Glyceraldehyde  (cytosol)
   Genes: MAHDIM_01965 or MAHDIM_02315 or MAHDIM_07010 or MAHDIM_10890 or MAHDIM_12250

3. Retinol:NAD+ oxidoreductase (rxn01530_c0), EC 1.1.1.1
   NAD + Retinol <=> H+ + NADH + Retinal  (cytosol)
   Genes: MAHDIM_12250

4. Propane-1,3-diol:NAD+ 1-oxidoreductase (rxn01710_c0), EC 1.1.1.1
   H+ + NADH + Propanal <=> NAD + Optal  (cytosol)
   Genes: MAHDIM_12250

5. Phenylethylalcohol:NAD+ oxidoreductase (rxn01902_c0), EC 1.1.1.1
   NAD + 2-phenylethanol <=> H+ + NADH + alpha-Tolualdehyde  (cytosol)
   Genes: MAHDIM_12250

6. 4-Hydroxyphenylethanol:NAD+ oxidoreductase (rxn02996_c0), EC 1.1.1.1
   NAD + Tyrosol <=> H+ + NADH + 4-Hydroxyphenylacetaldehyde  (cytosol)
   Genes: MAHDIM_12250

7. rxn03282 (rxn03282_c0), EC 1.1.1.1
   NAD + 5beta-Cholestane-3alpha,7alpha,26-triol <=> H+ + NADH + 3alpha,7alpha-Dihydroxy-5beta-cholestan-26-al  (cytosol)
   Genes: MAHDIM_12250

8. 3,4-Dihydroxyphenylethyleneglycol:NAD+ oxidoreductase (rxn03333_c0), EC 1.1.1.1
   NAD + 3,4-Dihydroxyphenylethyleneglycol <=> H+ + NADH + 3,4-Dihydroxymandelaldehyde  (cytosol)
   Genes: MAHDIM_12250

9. 3-Methylbutanol:NAD(P) oxidoreductase (rxn03955_c0), EC 1.1.1.1
   NAD + Isoamyl alcohol <=> H+ + NADH + 3-Methylbutanal  (cytosol)
   Genes: MAHDIM_12250

10. 1-hydroxymethylnaphthalene:NAD+ oxidoreductase (rxn04726_c0), EC 1.1.1.1
   NAD + 1-Naphthalenemethanol <=> H+ + NADH + 1-Naphthaldehyde  (cytosol)
   Genes: MAHDIM_12250

11. (2-naphthyl)methanol:NAD+ oxidoreductase (rxn04736_c0), EC 1.1.1.1
   NAD + (2-Naphthyl)methanol <=> H+ + NADH + 2-Naphthaldehyde  (cytosol)
   Genes: MAHDIM_12250

12. Trichloroethanol:NAD+ oxidoreductase (rxn04908_c0), EC 1.1.1.1
   H+ + NADH + Chloral hydrate => H2O + NAD + Trichloroethanol  (cytosol)
   Genes: MAHDIM_12250

13. alcophosphamide:NAD+ oxidoreductase (rxn11809_c0), EC 1.1.1.1
   H+ + NADH + Aldophosphamide <=> NAD + Alcophosphamide  (cytosol)
   Genes: MAHDIM_12250

14. 2-phenyl-1,3-propanediol monocarbamate:NAD+ oxidoreductase (rxn11834_c0), EC 1.1.1.1
   NAD + 2-Phenyl-1,3-propanediol monocarbamate <=> H+ + NADH + 3-Carbamoyl-2-phenylpropionaldehyde  (cytosol)
   Genes: MAHDIM_12250

15. 4-hydroxy-5-phenyltetrahydro-1,3-oxazin-2-one:NAD+ oxidoreductase (rxn11838_c0), EC 1.1.1.1
   NAD + 4-Hydroxy-5-phenyltetrahydro-1,3-oxazin-2-one <=> H+ + NADH + 5-Phenyl-1,3-oxazinane-2,4-dione  (cytosol)
   Genes: MAHDIM_12250

16. trans-3-Chloro-2-propene-1-ol:NAD+ oxidoreductase (rxn14054_c0), EC 1.1.1.1
   NAD + trans-3-Chloro-2-propene-1-ol <=> H+ + NADH + 3-Chloroallyl aldehyde  (cytosol)
   Genes: MAHDIM_12250

17. cis-3-Chloro-2-propene-1-ol:NAD+ oxidoreductase (rxn14089_c0), EC 1.1.1.1
   NAD + cis-3-Chloro-2-propene-1-ol <=> H+ + NADH + cis-3-Chloroallyl aldehyde  (cytosol)
   Genes: MAHDIM_12250

Genes: MAHDIM_12250, MAHDIM_01965, MAHDIM_02315, MAHDIM_07010, MAHDIM_10890